A KEGG organism pathway
Organism: Streptococcus agalactiae NGBS061 (Prokaryotes > Bacteria > Bacilli > Streptococcus)
Genes are placed on KEGG's reference pathway by orthology. The organism may not use every step.

Reaction sequence 1 (genes listed for only part of it):
(1) CO2 + D-Ribulose 1,5-bisphosphate => 3-Phospho-D-glycerate. Reaction R00024. No gene is listed for this step.
(2) 3-Phospho-D-glycerate => 3-Phospho-D-glyceroyl phosphate. ATP + 3-Phospho-D-glycerate <=> ADP + 3-Phospho-D-glyceroyl phosphate (R01512, EC 2.7.2.3). Catalysed by phosphoglycerate kinase: EN72_09580.
(3) 3-Phospho-D-glyceroyl phosphate => D-Glyceraldehyde 3-phosphate. D-Glyceraldehyde 3-phosphate + Orthophosphate + NAD+ <=> 3-Phospho-D-glyceroyl phosphate + NADH + H+ (R01061, EC 1.2.1.12). Catalysed by glyceraldehyde 3-phosphate dehydrogenase (phosphorylating): EN72_09590.
(4) D-Glyceraldehyde 3-phosphate <=> Glycerone phosphate (R01015, EC 5.3.1.1). Catalysed by triosephosphate isomerase (TIM): EN72_04555.
(5) D-Glyceraldehyde 3-phosphate + Glycerone phosphate => D-Fructose 1,6-bisphosphate. D-Fructose 1,6-bisphosphate <=> Glycerone phosphate + D-Glyceraldehyde 3-phosphate (R01068, EC 4.1.2.13). Catalysed by fructose-bisphosphate aldolase, class II: EN72_00905.
(6) D-Fructose 1,6-bisphosphate => D-Fructose 6-phosphate. D-Fructose 1,6-bisphosphate + H2O <=> D-Fructose 6-phosphate + Orthophosphate (R00762, EC 3.1.3.11). Catalysed by fructose-1,6-bisphosphatase III: EN72_02965.
(7) D-Fructose 6-phosphate + D-Glyceraldehyde 3-phosphate <=> D-Erythrose 4-phosphate + D-Xylulose 5-phosphate (R01067, EC 2.2.1.1). Catalysed by transketolase: EN72_01295, EN72_01300, EN72_01740, EN72_09400.
(8) D-Erythrose 4-phosphate + Glycerone phosphate => Sedoheptulose 1,7-bisphosphate. Sedoheptulose 1,7-bisphosphate <=> Glycerone phosphate + D-Erythrose 4-phosphate (R01829, EC 4.1.2.13). Catalysed by fructose-bisphosphate aldolase, class II: EN72_00905.
(9) From the product of step 7: D-Erythrose 4-phosphate + D-Fructose 6-phosphate => Sedoheptulose 7-phosphate + D-Glyceraldehyde 3-phosphate. Sedoheptulose 7-phosphate + D-Glyceraldehyde 3-phosphate <=> D-Erythrose 4-phosphate + D-Fructose 6-phosphate (R08575, EC 2.2.1.2). Catalysed by transaldolase: EN72_09405, EN72_09790.
(10) From the product of step 8: Sedoheptulose 1,7-bisphosphate => Sedoheptulose 7-phosphate. Reaction R01845. No gene is listed for this step.
(11) Sedoheptulose 7-phosphate + D-Glyceraldehyde 3-phosphate <=> D-Ribose 5-phosphate + D-Xylulose 5-phosphate (R01641, EC 2.2.1.1). Catalysed by transketolase: EN72_01295, EN72_01300, EN72_01740, EN72_09400.
(12) D-Ribose 5-phosphate <=> D-Ribulose 5-phosphate (R01056, EC 5.3.1.6). Catalysed by ribose 5-phosphate isomerase A: EN72_06560.
(13) From the product of step 11: D-Xylulose 5-phosphate => D-Ribulose 5-phosphate. D-Ribulose 5-phosphate <=> D-Xylulose 5-phosphate (R01529, EC 5.1.3.1). Catalysed by ribulose-phosphate 3-epimerase: EN72_09630.
(14) D-Ribulose 5-phosphate => D-Ribulose 1,5-bisphosphate. Reaction R01523. No gene is listed for this step.

Reaction sequence 2 (genes listed for only part of it):
(1) Phosphoenolpyruvate => Oxaloacetate. Orthophosphate + Oxaloacetate <=> H2O + Phosphoenolpyruvate + CO2 (R00345, EC 4.1.1.31). Catalysed by phosphoenolpyruvate carboxylase: EN72_04540.
(2) Oxaloacetate => (S)-Malate. Reaction R00343. No gene is listed for this step.
(3) (S)-Malate <=> Pyruvate + CO2. Reaction R00216. No gene is listed for this step.
(4) Pyruvate => Phosphoenolpyruvate. ATP + Pyruvate + Orthophosphate <=> AMP + Phosphoenolpyruvate + Diphosphate (R00206, EC 2.7.9.1). Catalysed by pyruvate, orthophosphate dikinase: EN72_09025.

Name of this pathway: Carbon fixation in photosynthetic organisms - Streptococcus agalactiae NGBS061
KEGG pathway sage00710
Class: Metabolism > Energy metabolism
